HepG2_ecModel_batch (SysBioChalmers/EnzymeConstrained_humanModels): Transport (part 15 of 78)
Organism: an organism or community that the file does not name
16366 reactions and 2061 genes.
The model file names no subsystems; reactions are grouped by the subsystem or pathway that their identifiers have in BiGG, VMH, KEGG or MetaCyc, so a group may be only a fragment of its pathway.

reaction | equation | compartment | EC | gene rule | PMID
HMR_0170No5: (No5) | 4.62963e-05 prot_P07148 [extracellular] + pmet_HMR_0170 [extracellular] => heptylic acid [cytosol] | several | - | - | -
HMR_0173No5: (No5) | 4.62963e-05 prot_P07148 [extracellular] + pmet_HMR_0173 [extracellular] => octanoic acid [cytosol] | several | - | - | -
HMR_0176No5: (No5) | 4.62963e-05 prot_P07148 [extracellular] + pmet_HMR_0176 [extracellular] => nonanoic acid [cytosol] | several | - | - | -
HMR_0179No5: (No5) | 4.62963e-05 prot_P07148 [extracellular] + pmet_HMR_0179 [extracellular] => decanoic acid [cytosol] | several | - | - | -
HMR_0183No5: (No5) | 4.62963e-05 prot_P07148 [extracellular] + pmet_HMR_0183 [extracellular] => undecylic acid [cytosol] | several | - | - | -
HMR_0187No5: (No5) | 4.62963e-05 prot_P07148 [extracellular] + pmet_HMR_0187 [extracellular] => lauric acid [cytosol] | several | - | - | -
HMR_0191No5: (No5) | 4.62963e-05 prot_P07148 [extracellular] + pmet_HMR_0191 [extracellular] => tridecylic acid [cytosol] | several | - | - | -
HMR_0195No5: (No5) | 4.62963e-05 prot_P07148 [extracellular] + pmet_HMR_0195 [extracellular] => myristic acid [cytosol] | several | - | - | -
HMR_0199No5: (No5) | 4.62963e-05 prot_P07148 [extracellular] + pmet_HMR_0199 [extracellular] => (9E)-tetradecenoic acid [cytosol] | several | - | - | -
HMR_0203No5: (No5) | 4.62963e-05 prot_P07148 [extracellular] + pmet_HMR_0203 [extracellular] => (7Z)-tetradecenoic acid [cytosol] | several | - | - | -
HMR_0208No5: (No5) | 4.62963e-05 prot_P07148 [extracellular] + pmet_HMR_0208 [extracellular] => physeteric acid [cytosol] | several | - | - | -
HMR_0212No5: (No5) | 4.62963e-05 prot_P07148 [extracellular] + pmet_HMR_0212 [extracellular] => pentadecylic acid [cytosol] | several | - | - | -
HMR_0216No5: (No5) | 0.0106838 prot_P07148 [extracellular] + pmet_HMR_0216 [extracellular] => palmitate [cytosol] | several | - | - | -
HMR_0225No5: (No5) | 4.62963e-05 prot_P07148 [extracellular] + pmet_HMR_0225 [extracellular] => palmitolate [cytosol] | several | - | - | -
HMR_0232No5: (No5) | 4.62963e-05 prot_P07148 [extracellular] + pmet_HMR_0232 [extracellular] => 7-palmitoleic acid [cytosol] | several | - | - | -
HMR_0236No5: (No5) | 4.62963e-05 prot_P07148 [extracellular] + pmet_HMR_0236 [extracellular] => margaric acid [cytosol] | several | - | - | -
HMR_0240No5: (No5) | 4.62963e-05 prot_P07148 [extracellular] + pmet_HMR_0240 [extracellular] => (10Z)-heptadecenoic acid [cytosol] | several | - | - | -
HMR_0244No5: (No5) | 4.62963e-05 prot_P07148 [extracellular] + pmet_HMR_0244 [extracellular] => 9-heptadecylenic acid [cytosol] | several | - | - | -
HMR_0248No5: (No5) | 0.00448029 prot_P07148 [extracellular] + pmet_HMR_0248 [extracellular] => stearate [cytosol] | several | - | - | -
HMR_0254No5: (No5) | 4.62963e-05 prot_P07148 [extracellular] + pmet_HMR_0254 [extracellular] => (13Z)-octadecenoic acid [cytosol] | several | - | - | -
HMR_0258No5: (No5) | 4.62963e-05 prot_P07148 [extracellular] + pmet_HMR_0258 [extracellular] => cis-vaccenic acid [cytosol] | several | - | - | -
HMR_0262No5: (No5) | 4.62963e-05 prot_P07148 [extracellular] + pmet_HMR_0262 [extracellular] => oleate [cytosol] | several | - | - | -
HMR_0266No5: (No5) | 4.62963e-05 prot_P07148 [extracellular] + pmet_HMR_0266 [extracellular] => elaidate [cytosol] | several | - | - | -
HMR_0270No5: (No5) | 4.62963e-05 prot_P07148 [extracellular] + pmet_HMR_0270 [extracellular] => (7Z)-octadecenoic acid [cytosol] | several | - | - | -
HMR_0274No5: (No5) | 4.62963e-05 prot_P07148 [extracellular] + pmet_HMR_0274 [extracellular] => (6Z,9Z)-octadecadienoic acid [cytosol] | several | - | - | -
HMR_0278No5: (No5) | 4.62963e-05 prot_P07148 [extracellular] + pmet_HMR_0278 [extracellular] => nonadecylic acid [cytosol] | several | - | - | -
HMR_0282No5: (No5) | 4.62963e-05 prot_P07148 [extracellular] + pmet_HMR_0282 [extracellular] => eicosanoate [cytosol] | several | - | - | -
HMR_0288No5: (No5) | 4.62963e-05 prot_P07148 [extracellular] + pmet_HMR_0288 [extracellular] => (13Z)-eicosenoic acid [cytosol] | several | - | - | -
HMR_0292No5: (No5) | 4.62963e-05 prot_P07148 [extracellular] + pmet_HMR_0292 [extracellular] => cis-gondoic acid [cytosol] | several | - | - | -
HMR_0296No5: (No5) | 4.62963e-05 prot_P07148 [extracellular] + pmet_HMR_0296 [extracellular] => 9-eicosenoic acid [cytosol] | several | - | - | -
HMR_0300No5: (No5) | 4.62963e-05 prot_P07148 [extracellular] + pmet_HMR_0300 [extracellular] => 8,11-eicosadienoic acid [cytosol] | several | - | - | -
HMR_0304No5: (No5) | 4.62963e-05 prot_P07148 [extracellular] + pmet_HMR_0304 [extracellular] => mead acid [cytosol] | several | - | - | -
HMR_0308No5: (No5) | 4.62963e-05 prot_P07148 [extracellular] + pmet_HMR_0308 [extracellular] => henicosanoic acid [cytosol] | several | - | - | -
HMR_0312No5: (No5) | 4.62963e-05 prot_P07148 [extracellular] + pmet_HMR_0312 [extracellular] => behenic acid [cytosol] | several | - | - | -
HMR_0318No5: (No5) | 4.62963e-05 prot_P07148 [extracellular] + pmet_HMR_0318 [extracellular] => cis-erucic acid [cytosol] | several | - | - | -
HMR_0322No5: (No5) | 4.62963e-05 prot_P07148 [extracellular] + pmet_HMR_0322 [extracellular] => cis-cetoleic acid [cytosol] | several | - | - | -
HMR_0326No5: (No5) | 4.62963e-05 prot_P07148 [extracellular] + pmet_HMR_0326 [extracellular] => tricosanoic acid [cytosol] | several | - | - | -
HMR_0330No5: (No5) | 4.62963e-05 prot_P07148 [extracellular] + pmet_HMR_0330 [extracellular] => lignocerate [cytosol] | several | - | - | -
HMR_0336No5: (No5) | 4.62963e-05 prot_P07148 [extracellular] + pmet_HMR_0336 [extracellular] => nervonic acid [cytosol] | several | - | - | -
HMR_0340No5: (No5) | 4.62963e-05 prot_P07148 [extracellular] + pmet_HMR_0340 [extracellular] => cerotic acid [cytosol] | several | - | - | -
HMR_0344No5: (No5) | 4.62963e-05 prot_P07148 [extracellular] + pmet_HMR_0344 [extracellular] => ximenic acid [cytosol] | several | - | - | -
HMR_0348No5: (No5) | 4.62963e-05 prot_P07148 [extracellular] + pmet_HMR_0348 [extracellular] => linolenate [cytosol] | several | - | - | -
HMR_0352No5: (No5) | 4.62963e-05 prot_P07148 [extracellular] + pmet_HMR_0352 [extracellular] => stearidonic acid [cytosol] | several | - | - | -
HMR_0356No5: (No5) | 4.62963e-05 prot_P07148 [extracellular] + pmet_HMR_0356 [extracellular] => omega-3-arachidonic acid [cytosol] | several | - | - | -
HMR_0360No5: (No5) | 4.62963e-05 prot_P07148 [extracellular] + pmet_HMR_0360 [extracellular] => EPA [cytosol] | several | - | - | -
HMR_0364No5: (No5) | 4.62963e-05 prot_P07148 [extracellular] + pmet_HMR_0364 [extracellular] => DPA [cytosol] | several | - | - | -
draw_prot_P07195 | 36.6381 prot_pool [peroxisome] => prot_P07195 [extracellular] | several | - | LDHB [unknown_173] | -
HMR_4281No1: (No1) | pmet_HMR_4281 [peroxisome] + 1.00462e-06 prot_P07195 [extracellular] => L-lactate [peroxisome] + NAD+ [peroxisome] | several | - | - | -
HMR_4388No1: (No1) | 1.00462e-06 prot_P07195 [extracellular] + pmet_HMR_4388 [cytosol] => L-lactate [cytosol] + NAD+ [cytosol] | several | - | - | -
HMR_5351No1: (No1) | 4.62963e-06 prot_P07195 [extracellular] + pmet_HMR_5351 [cytosol] => 2-oxobutyrate [cytosol] + H+ [cytosol] + NADH [cytosol] | several | - | - | -
HMR_6519No1: (No1) | 4.62963e-06 prot_P07195 [extracellular] + pmet_HMR_6519 [cytosol] => H+ [cytosol] + mercaptopyruvate [cytosol] + NADH [cytosol] | several | - | - | -
HMR_8780No1: (No1) | 4.62963e-06 prot_P07195 [extracellular] + pmet_HMR_8780 [cytosol] => H+ [cytosol] + NADH [cytosol] + oxalate [cytosol] | several | - | - | -
HMR_4281_REVNo1: (reversible) (No1) | 4.62963e-06 prot_P07195 [extracellular] + pmet_HMR_4281_REV [peroxisome] => H+ [peroxisome] + NADH [peroxisome] + pyruvate [peroxisome] | several | - | - | -
HMR_4467No1: (No1) | pyruvate [peroxisome] + serine [peroxisome] + 0.000771605 prot_P21549 [extracellular] => alanine [peroxisome] + hydroxypyruvate [peroxisome] | several | - | - | -
HMR_4791No1: (No1) | alanine [peroxisome] + glyoxalate [peroxisome] + 2.12044e-06 prot_P21549 [extracellular] => glycine [peroxisome] + pyruvate [peroxisome] | several | - | - | -
HMR_4388_REVNo1: (reversible) (No1) | 4.62963e-06 prot_P07195 [extracellular] + pmet_HMR_4388_REV [cytosol] => H+ [cytosol] + NADH [cytosol] + pyruvate [cytosol] | several | - | - | -
HMR_5351_REVNo1: (reversible) (No1) | 1.04154e-06 prot_P07195 [extracellular] + pmet_HMR_5351_REV [cytosol] => 2-hydroxybutyrate [cytosol] + NAD+ [cytosol] | several | - | - | -
HMR_6519_REVNo1: (reversible) (No1) | 1.04154e-06 prot_P07195 [extracellular] + pmet_HMR_6519_REV [cytosol] => 3-mercaptolactate [cytosol] + NAD+ [cytosol] | several | - | - | -
draw_prot_P07311 | 11.2607 prot_pool [peroxisome] => prot_P07311 [extracellular] | several | - | ACYP1 | -
HMR_4370No1: (No1) | pmet_HMR_4370 [cytosol] + 1.95618e-07 prot_P07311 [extracellular] => 3-phospho-D-glycerate [cytosol] + Pi [cytosol] | several | - | - | -
draw_prot_P07332 | 93.4959 prot_pool [peroxisome] => prot_P07332 [extracellular] | several | - | FES [unknown_174] | -
HMR_7617No56: (No56) | pmet_HMR_7617 [cytosol] + 5.05051e-06 prot_P07332 [extracellular] => tyrosine-phosphate [cytosol] + ADP [cytosol] | several | - | - | -
draw_prot_P07339 | 44.5518 prot_pool [peroxisome] => prot_P07339 [extracellular] | several | - | CTSD [unknown_175] | -
draw_prot_P07686 | 63.1107 prot_pool [peroxisome] => prot_P07686 [extracellular] | several | - | HEXB [unknown_176] | -
HMR_3988No1: (No1) | pmet_HMR_3988 [lysosome] + 2.00321e-07 prot_P07686 [extracellular] => 2 N-acetylglucosamine [lysosome] | several | - | - | -
HMR_7578No1: (No1) | 2.00321e-07 prot_P07686 [extracellular] + pmet_HMR_7578 [lysosome] => (alpha-D-mannosyl)2-beta-D-mannosyl-N-acetylglucosamine [lysosome] + 2 N-acetylglucosamine [lysosome] | several | - | - | -
HMR_7587No1: (No1) | 2.00321e-07 prot_P07686 [extracellular] + pmet_HMR_7587 [lysosome] => (alpha-D-mannosyl)2-beta-D-mannosyl-N-acetylglucosamine [lysosome] + 3 N-acetylglucosamine [lysosome] | several | - | - | -
HMR_0821No1: (No1) | 2.00321e-07 prot_P07686 [extracellular] + pmet_HMR_0821 [cytosol] => LacCer pool [cytosol] + N-acetylgalactosamine [cytosol] | several | - | - | -
HMR_0828No1: (No1) | 2.00321e-07 prot_P07686 [extracellular] + pmet_HMR_0828 [cytosol] => GM3 [cytosol] + N-acetylgalactosamine [cytosol] | several | - | - | -
HMR_0807No1: (No1) | 2.00321e-07 prot_P07686 [extracellular] + pmet_HMR_0807 [cytosol] => globotriaosylceramide [cytosol] + N-acetylgalactosamine [cytosol] | several | - | - | -
HMR_0804No1: (No1) | 2.00321e-07 prot_P07686 [extracellular] + pmet_HMR_0804 [lysosome] => galactose [lysosome] + LacCer pool [lysosome] | several | - | - | -
HMR_0808No1: (No1) | 2.00321e-07 prot_P07686 [extracellular] + pmet_HMR_0808 [lysosome] => globotriaosylceramide [lysosome] + N-acetylgalactosamine [lysosome] | several | - | - | -
HMR_0836No1: (No1) | 2.00321e-07 prot_P07686 [extracellular] + pmet_HMR_0836 [lysosome] => GM2A [lysosome] + GM3 [lysosome] + N-acetylgalactosamine [lysosome] | several | - | - | -
HMR_7503No1: (No1) | 2.00321e-07 prot_P07686 [extracellular] + pmet_HMR_7503 [lysosome] => chondroitin sulfate A (GalNAc4S-GlcA), degradation product 2 [lysosome] + N-acetylgalactosamine [lysosome] + sulfate [lysosome] | several | - | - | -
HMR_7504No1: (No1) | 2.00321e-07 prot_P07686 [extracellular] + pmet_HMR_7504 [lysosome] => chondroitin sulfate A (GalNAc4S-GlcA), degradation product 2 [lysosome] + N-acetylgalactosamine [lysosome] | several | - | - | -
HMR_7507No1: (No1) | 2.00321e-07 prot_P07686 [extracellular] + pmet_HMR_7507 [lysosome] => chondroitin sulfate A (GalNAc4S-GlcA), degradation product 5 [lysosome] + N-acetylgalactosamine [lysosome] | several | - | - | -
HMR_7515No1: (No1) | 2.00321e-07 prot_P07686 [extracellular] + pmet_HMR_7515 [lysosome] => chondroitin sulfate B - dermatan sulfate (IdoA2S-GalNAc4S), degradation product 2 [lysosome] + N-acetylgalactosamine [lysosome] + sulfate [lysosome] | several | - | - | -
HMR_7516No1: (No1) | 2.00321e-07 prot_P07686 [extracellular] + pmet_HMR_7516 [lysosome] => chondroitin sulfate B - dermatan sulfate (IdoA2S-GalNAc4S), degradation product 2 [lysosome] + N-acetylgalactosamine [lysosome] | several | - | - | -
HMR_7527No1: (No1) | 2.00321e-07 prot_P07686 [extracellular] + pmet_HMR_7527 [lysosome] => chondroitin sulfate C (GalNAc6S-GlcA), degradation product 2 [lysosome] + N-acetylgalactosamine [lysosome] + sulfate [lysosome] | several | - | - | -
HMR_7528No1: (No1) | 2.00321e-07 prot_P07686 [extracellular] + pmet_HMR_7528 [lysosome] => chondroitin sulfate C (GalNAc6S-GlcA), degradation product 2 [lysosome] + N-acetylgalactosamine [lysosome] | several | - | - | -
HMR_7531No1: (No1) | 2.00321e-07 prot_P07686 [extracellular] + pmet_HMR_7531 [lysosome] => chondroitin sulfate C (GalNAc6S-GlcA), degradation product 5 [lysosome] + N-acetylgalactosamine [lysosome] + sulfate [lysosome] | several | - | - | -
HMR_7532No1: (No1) | 2.00321e-07 prot_P07686 [extracellular] + pmet_HMR_7532 [lysosome] => chondroitin sulfate C (GalNAc6S-GlcA), degradation product 5 [lysosome] + N-acetylgalactosamine [lysosome] | several | - | - | -
HMR_7543No1: (No1) | 2.00321e-07 prot_P07686 [extracellular] + pmet_HMR_7543 [lysosome] => chondroitin sulfate D (GlcNAc6S-GlcA2S), degradation product 2 [lysosome] + N-acetylgalactosamine [lysosome] + sulfate [lysosome] | several | - | - | -
HMR_7544No1: (No1) | 2.00321e-07 prot_P07686 [extracellular] + pmet_HMR_7544 [lysosome] => chondroitin sulfate D (GlcNAc6S-GlcA2S), degradation product 2 [lysosome] + N-acetylgalactosamine [lysosome] | several | - | - | -
HMR_7548No1: (No1) | 2.00321e-07 prot_P07686 [extracellular] + pmet_HMR_7548 [lysosome] => chondroitin sulfate D (GlcNAc6S-GlcA2S), degradation product 6 [lysosome] + N-acetylgalactosamine [lysosome] + sulfate [lysosome] | several | - | - | -
HMR_7549No1: (No1) | 2.00321e-07 prot_P07686 [extracellular] + pmet_HMR_7549 [lysosome] => chondroitin sulfate D (GlcNAc6S-GlcA2S), degradation product 6 [lysosome] + N-acetylgalactosamine [lysosome] | several | - | - | -
HMR_7559No1: (No1) | 2.00321e-07 prot_P07686 [extracellular] + pmet_HMR_7559 [lysosome] => chondroitin sulfate E (GalNAc4,6diS-GlcA), degradation product 3 [lysosome] + N-acetylgalactosamine [lysosome] + 2 sulfate [lysosome] | several | - | - | -
HMR_7561No1: (No1) | 2.00321e-07 prot_P07686 [extracellular] + pmet_HMR_7561 [lysosome] => chondroitin sulfate E (GalNAc4,6diS-GlcA), degradation product 3 [lysosome] + N-acetylgalactosamine [lysosome] | several | - | - | -
HMR_7563No1: (No1) | 2.00321e-07 prot_P07686 [extracellular] + pmet_HMR_7563 [lysosome] => chondroitin sulfate E (GalNAc4,6diS-GlcA), degradation product 7 [lysosome] + N-acetylgalactosamine [lysosome] + 2 sulfate [lysosome] | several | - | - | -
HMR_7566No1: (No1) | 2.00321e-07 prot_P07686 [extracellular] + pmet_HMR_7566 [lysosome] => chondroitin sulfate E (GalNAc4,6diS-GlcA), degradation product 7 [lysosome] + N-acetylgalactosamine [lysosome] | several | - | - | -
HMR_7572No1: (No1) | 2.00321e-07 prot_P07686 [extracellular] + pmet_HMR_7572 [lysosome] => hyaluronan biosynthesis, precursor 1 [lysosome] + N-acetylglucosamine [lysosome] | several | - | - | -
HMR_7382No1: (No1) | 2.00321e-07 prot_P07686 [extracellular] + pmet_HMR_7382 [lysosome] => keratan sulfate I, degradation product 8 [lysosome] + 2 N-acetylglucosamine [lysosome] + sulfate [lysosome] | several | - | - | -
HMR_7383No1: (No1) | 2.00321e-07 prot_P07686 [extracellular] + pmet_HMR_7383 [lysosome] => keratan sulfate I, degradation product 8 [lysosome] + 2 N-acetylglucosamine [lysosome] | several | - | - | -
HMR_7386No1: (No1) | 2.00321e-07 prot_P07686 [extracellular] + pmet_HMR_7386 [lysosome] => keratan sulfate I, degradation product 11 [lysosome] + N-acetylglucosamine [lysosome] | several | - | - | -
HMR_7387No1: (No1) | 2.00321e-07 prot_P07686 [extracellular] + pmet_HMR_7387 [lysosome] => keratan sulfate I, degradation product 11 [lysosome] + N-acetylglucosamine [lysosome] + sulfate [lysosome] | several | - | - | -
HMR_7390No1: (No1) | 2.00321e-07 prot_P07686 [extracellular] + pmet_HMR_7390 [lysosome] => keratan sulfate I, degradation product 14 [lysosome] + N-acetylglucosamine [lysosome] | several | - | - | -
HMR_7391No1: (No1) | 2.00321e-07 prot_P07686 [extracellular] + pmet_HMR_7391 [lysosome] => keratan sulfate I, degradation product 14 [lysosome] + N-acetylglucosamine [lysosome] + sulfate [lysosome] | several | - | - | -
HMR_7394No1: (No1) | 2.00321e-07 prot_P07686 [extracellular] + pmet_HMR_7394 [lysosome] => keratan sulfate I, degradation product 17 [lysosome] + N-acetylglucosamine [lysosome] | several | - | - | -
HMR_7395No1: (No1) | 2.00321e-07 prot_P07686 [extracellular] + pmet_HMR_7395 [lysosome] => keratan sulfate I, degradation product 17 [lysosome] + N-acetylglucosamine [lysosome] + sulfate [lysosome] | several | - | - | -
HMR_7398No1: (No1) | 2.00321e-07 prot_P07686 [extracellular] + pmet_HMR_7398 [lysosome] => keratan sulfate I, degradation product 20 [lysosome] + N-acetylglucosamine [lysosome] + sulfate [lysosome] | several | - | - | -
HMR_7399No1: (No1) | 2.00321e-07 prot_P07686 [extracellular] + pmet_HMR_7399 [lysosome] => keratan sulfate I, degradation product 20 [lysosome] + N-acetylglucosamine [lysosome] | several | - | - | -
HMR_7402No1: (No1) | 2.00321e-07 prot_P07686 [extracellular] + pmet_HMR_7402 [lysosome] => keratan sulfate I, degradation product 23 [lysosome] + N-acetylglucosamine [lysosome] | several | - | - | -
HMR_7403No1: (No1) | 2.00321e-07 prot_P07686 [extracellular] + pmet_HMR_7403 [lysosome] => keratan sulfate I, degradation product 23 [lysosome] + N-acetylglucosamine [lysosome] + sulfate [lysosome] | several | - | - | -
HMR_7406No1: (No1) | 2.00321e-07 prot_P07686 [extracellular] + pmet_HMR_7406 [lysosome] => keratan sulfate I, degradation product 26 [lysosome] + N-acetylglucosamine [lysosome] | several | - | - | -
HMR_7407No1: (No1) | 2.00321e-07 prot_P07686 [extracellular] + pmet_HMR_7407 [lysosome] => keratan sulfate I, degradation product 26 [lysosome] + N-acetylglucosamine [lysosome] + sulfate [lysosome] | several | - | - | -
HMR_7410No1: (No1) | 2.00321e-07 prot_P07686 [extracellular] + pmet_HMR_7410 [lysosome] => keratan sulfate I, degradation product 29 [lysosome] + N-acetylglucosamine [lysosome] | several | - | - | -
HMR_7411No1: (No1) | 2.00321e-07 prot_P07686 [extracellular] + pmet_HMR_7411 [lysosome] => keratan sulfate I, degradation product 29 [lysosome] + N-acetylglucosamine [lysosome] + sulfate [lysosome] | several | - | - | -
HMR_7414No1: (No1) | 2.00321e-07 prot_P07686 [extracellular] + pmet_HMR_7414 [lysosome] => keratan sulfate I, degradation product 32 [lysosome] + N-acetylglucosamine [lysosome] | several | - | - | -
HMR_7415No1: (No1) | 2.00321e-07 prot_P07686 [extracellular] + pmet_HMR_7415 [lysosome] => keratan sulfate I, degradation product 32 [lysosome] + N-acetylglucosamine [lysosome] + sulfate [lysosome] | several | - | - | -
HMR_7418No1: (No1) | 2.00321e-07 prot_P07686 [extracellular] + pmet_HMR_7418 [lysosome] => keratan sulfate I, degradation product 35 [lysosome] + N-acetylglucosamine [lysosome] + sulfate [lysosome] | several | - | - | -
HMR_7419No1: (No1) | 2.00321e-07 prot_P07686 [extracellular] + pmet_HMR_7419 [lysosome] => keratan sulfate I, degradation product 35 [lysosome] + N-acetylglucosamine [lysosome] | several | - | - | -
HMR_7422No1: (No1) | 2.00321e-07 prot_P07686 [extracellular] + pmet_HMR_7422 [lysosome] => keratan sulfate I, degradation product 38 [lysosome] + N-acetylglucosamine [lysosome] | several | - | - | -
HMR_7423No1: (No1) | 2.00321e-07 prot_P07686 [extracellular] + pmet_HMR_7423 [lysosome] => keratan sulfate I, degradation product 38 [lysosome] + N-acetylglucosamine [lysosome] + sulfate [lysosome] | several | - | - | -
HMR_7425No1: (No1) | 2.00321e-07 prot_P07686 [extracellular] + pmet_HMR_7425 [lysosome] => keratan sulfate I, degradation product 40 [lysosome] + N-acetylglucosamine [lysosome] | several | - | - | -
draw_prot_P07711 | 37.5637 prot_pool [peroxisome] => prot_P07711 [extracellular] | several | - | CTSL [unknown_177] | -
draw_prot_P07738 | 30.0049 prot_pool [peroxisome] => prot_P07738 [extracellular] | several | - | BPGM [unknown_178] | -
HMR_4365No2: (No2) | pmet_HMR_4365 [cytosol] + 0.0750751 prot_P07738 [extracellular] => 3-phospho-D-glycerate [cytosol] | several | - | - | -
HMR_4371No2: (No2) | 0.0750751 prot_P07738 [extracellular] + pmet_HMR_4371 [cytosol] => 2,3-bisphospho-D-glycerate [cytosol] | several | - | - | -
HMR_4372No1: (No1) | 2,3-bisphospho-D-glycerate [cytosol] + H2O [cytosol] + 0.0750751 prot_P07738 [extracellular] => 3-phospho-D-glycerate [cytosol] + Pi [cytosol] | several | - | - | -
HMR_4365_REVNo2: (reversible) (No2) | 5.24109e-07 prot_P07738 [extracellular] + pmet_HMR_4365_REV [cytosol] => 2-phospho-D-glycerate [cytosol] | several | - | - | -
draw_prot_P07741 | 19.6076 prot_pool [peroxisome] => prot_P07741 [extracellular] | several | - | APRT | -
HMR_4085No1: (No1) | AMP [cytosol] + PPi [cytosol] + 0.0292398 prot_P07741 [extracellular] => adenine [cytosol] + PRPP [cytosol] | several | - | - | -
draw_prot_P07814 | 170.589 prot_pool [peroxisome] => prot_P07814 [extracellular] | several | - | EPRS | -
HMR_5137No2: (No2) | 3.42936e-06 prot_P07814 [extracellular] + pmet_HMR_5137 [cytosol] => AMP [cytosol] + L-glutamyl-tRNA(glu) [cytosol] + PPi [cytosol] | several | - | - | -
HMR_5146No1: (No1) | 3.42936e-06 prot_P07814 [extracellular] + pmet_HMR_5146 [cytosol] => AMP [cytosol] + L-prolyl-tRNA(pro) [cytosol] + PPi [cytosol] | several | - | - | -
draw_prot_P07858 | 37.8212 prot_pool [peroxisome] => prot_P07858 [extracellular] | several | - | CTSB [unknown_179] | -
draw_prot_P07902 | 43.3629 prot_pool [peroxisome] => prot_P07902 [extracellular] | several | - | GALT [unknown_180] | -
draw_prot_P07919 | 10.7386 prot_pool [peroxisome] => prot_P07919 [extracellular] | several | - | UQCRH | -
HMR_6918No7: (No7) | pmet_HMR_6918 [mitochondria] + 1.98413e-06 prot_P07919 [extracellular] => 2 ferrocytochrome C [mitochondria] + 4 H+ [cytosol] + ubiquinone [mitochondria] | several | - | - | -
draw_prot_P07947 | 60.8005 prot_pool [peroxisome] => prot_P07947 [extracellular] | several | - | YES1 | -
HMR_7617No53: (No53) | pmet_HMR_7617 [cytosol] + 5.05051e-06 prot_P07947 [extracellular] => tyrosine-phosphate [cytosol] + ADP [cytosol] | several | - | - | -
draw_prot_P07948 | 58.5735 prot_pool [peroxisome] => prot_P07948 [extracellular] | several | - | LYN [unknown_181] | -
HMR_7617No60: (No60) | pmet_HMR_7617 [cytosol] + 5.05051e-06 prot_P07948 [extracellular] => tyrosine-phosphate [cytosol] + ADP [cytosol] | several | - | - | -
draw_prot_P07954 | 54.6365 prot_pool [peroxisome] => prot_P07954 [extracellular] | several | - | FH [unknown_182] | -
draw_prot_P08069 | 154.792 prot_pool [peroxisome] => prot_P08069 [extracellular] | several | - | IGF1R | -
HMR_7617No31: (No31) | pmet_HMR_7617 [cytosol] + 5.05051e-06 prot_P08069 [extracellular] => tyrosine-phosphate [cytosol] + ADP [cytosol] | several | - | - | -
draw_prot_P08236 | 74.7311 prot_pool [peroxisome] => prot_P08236 [extracellular] | several | - | GUSB | -
HMR_7546No1: (No1) | chondroitin sulfate D (GlcNAc6S-GlcA2S), degradation product 3 [lysosome] + H2O [lysosome] + 1.00644e-06 prot_P08236 [extracellular] => chondroitin sulfate D (GlcNAc6S-GlcA2S), degradation product 4 [lysosome] + glucuronate [lysosome] | several | - | - | -
HMR_7571No1: (No1) | H2O [lysosome] + hyaluronate [lysosome] + 1.00644e-06 prot_P08236 [extracellular] => glucuronate [lysosome] + hyaluronan degradation product 1 [lysosome] | several | - | - | -
HMR_6496No1: (No1) | alpha-CEHC-glucuronide [cytosol] + H2O [cytosol] + 1.00644e-06 prot_P08236 [extracellular] => 3-carboxy-alpha-chromanol [cytosol] + glucuronate [cytosol] | several | - | - | -
draw_prot_P08237 | 85.1817 prot_pool [peroxisome] => prot_P08237 [extracellular] | several | - | PFKM [unknown_183] | -
HMR_4379No3: (No3) | pmet_HMR_4379 [cytosol] + 7.78089e-07 prot_P08237 [extracellular] => ADP [cytosol] + fructose-1,6-bisphosphate [cytosol] | several | - | - | -
HMR_4301No3: (No3) | 7.78089e-07 prot_P08237 [extracellular] + pmet_HMR_4301 [cytosol] => fructose-1,6-bisphosphate [cytosol] + UDP [cytosol] | several | - | - | -
HMR_4774No3: (No3) | 7.78089e-07 prot_P08237 [extracellular] + pmet_HMR_4774 [cytosol] => CTP [cytosol] + D-tagatose-6-phosphate [cytosol] | several | - | - | -
HMR_4775No3: (No3) | 7.78089e-07 prot_P08237 [extracellular] + pmet_HMR_4775 [cytosol] => IDP [cytosol] + tagatose-1,6-bisphosphate [cytosol] | several | - | - | -
HMR_4567No3: (No3) | 7.78089e-07 prot_P08237 [extracellular] + pmet_HMR_4567 [cytosol] => ATP [cytosol] + sedoheptulose-7-phosphate [cytosol] | several | - | - | -
HMR_4568No3: (No3) | 7.78089e-07 prot_P08237 [extracellular] + pmet_HMR_4568 [cytosol] => sedoheptulose-7-phosphate [cytosol] + UTP [cytosol] | several | - | - | -
HMR_4774_REVNo3: (reversible) (No3) | 7.78089e-07 prot_P08237 [extracellular] + pmet_HMR_4774_REV [cytosol] => CDP [cytosol] + tagatose-1,6-bisphosphate [cytosol] | several | - | - | -
HMR_4775_REVNo3: (reversible) (No3) | 7.78089e-07 prot_P08237 [extracellular] + pmet_HMR_4775_REV [cytosol] => D-tagatose-6-phosphate [cytosol] + ITP [cytosol] | several | - | - | -
HMR_4567_REVNo3: (reversible) (No3) | 7.78089e-07 prot_P08237 [extracellular] + pmet_HMR_4567_REV [cytosol] => ADP [cytosol] + sedoheptulose-1,7-bisphosphate [cytosol] | several | - | - | -
HMR_4568_REVNo3: (reversible) (No3) | 7.78089e-07 prot_P08237 [extracellular] + pmet_HMR_4568_REV [cytosol] => sedoheptulose-1,7-bisphosphate [cytosol] + UDP [cytosol] | several | - | - | -
draw_prot_P08243 | 64.3692 prot_pool [peroxisome] => prot_P08243 [extracellular] | several | - | ASNS | -
draw_prot_P08263 | 25.6308 prot_pool [peroxisome] => prot_P08263 [extracellular] | several | - | GSTA1 [unknown_184] | -
HMR_6815No13: (No13) | pmet_HMR_6815 [cytosol] + 2.89352e-08 prot_P08263 [extracellular] => dopaminochrome [cytosol] + GSH [cytosol] | several | - | - | -
HMR_1050No13: (No13) | 2.02758e-07 prot_P08263 [extracellular] + pmet_HMR_1050 [cytosol] => hepoxilin A3-c [cytosol] | several | - | - | -
HMR_1054No13: (No13) | 2.02758e-07 prot_P08263 [extracellular] + pmet_HMR_1054 [peroxisome] => hepoxilin A3-c [peroxisome] | several | - | - | -
HMR_1119No13: (No13) | 2.02758e-07 prot_P08263 [extracellular] + pmet_HMR_1119 [cytosol] => 12-oxo-c-LTB3 [cytosol] | several | - | - | -
HMR_1120No13: (No13) | 2.02758e-07 prot_P08263 [extracellular] + pmet_HMR_1120 [mitochondria] => 12-oxo-c-LTB3 [mitochondria] | several | - | - | -
HMR_1121No13: (No13) | 2.02758e-07 prot_P08263 [extracellular] + pmet_HMR_1121 [endoplasmic reticulum] => 12-oxo-c-LTB3 [endoplasmic reticulum] | several | - | - | -
HMR_1122No13: (No13) | 2.02758e-07 prot_P08263 [extracellular] + pmet_HMR_1122 [peroxisome] => 12-oxo-c-LTB3 [peroxisome] | several | - | - | -
HMR_2068No13: (No13) | 2.89352e-08 prot_P08263 [extracellular] + pmet_HMR_2068 [cytosol] => estrone-2,3-quinone [cytosol] + GSH [cytosol] | several | - | - | -
HMR_2069No13: (No13) | 2.89352e-08 prot_P08263 [extracellular] + pmet_HMR_2069 [mitochondria] => estrone-2,3-quinone [mitochondria] + GSH [mitochondria] | several | - | - | -
HMR_2070No13: (No13) | 2.89352e-08 prot_P08263 [extracellular] + pmet_HMR_2070 [endoplasmic reticulum] => estrone-2,3-quinone [endoplasmic reticulum] + GSH [endoplasmic reticulum] | several | - | - | -
HMR_2071No13: (No13) | 2.89352e-08 prot_P08263 [extracellular] + pmet_HMR_2071 [peroxisome] => estrone-2,3-quinone [peroxisome] + GSH [peroxisome] | several | - | - | -
HMR_2072No13: (No13) | 2.89352e-08 prot_P08263 [extracellular] + pmet_HMR_2072 [cytosol] => estrone-2,3-quinone [cytosol] + GSH [cytosol] | several | - | - | -
HMR_2073No13: (No13) | 2.89352e-08 prot_P08263 [extracellular] + pmet_HMR_2073 [mitochondria] => estrone-2,3-quinone [mitochondria] + GSH [mitochondria] | several | - | - | -
HMR_2074No13: (No13) | 2.89352e-08 prot_P08263 [extracellular] + pmet_HMR_2074 [endoplasmic reticulum] => estrone-2,3-quinone [endoplasmic reticulum] + GSH [endoplasmic reticulum] | several | - | - | -
HMR_2075No13: (No13) | 2.89352e-08 prot_P08263 [extracellular] + pmet_HMR_2075 [peroxisome] => estrone-2,3-quinone [peroxisome] + GSH [peroxisome] | several | - | - | -
HMR_2083No13: (No13) | 2.89352e-08 prot_P08263 [extracellular] + pmet_HMR_2083 [cytosol] => estrone-3,4-quinone [cytosol] + GSH [cytosol] | several | - | - | -
HMR_2084No13: (No13) | 2.89352e-08 prot_P08263 [extracellular] + pmet_HMR_2084 [mitochondria] => estrone-3,4-quinone [mitochondria] + GSH [mitochondria] | several | - | - | -
HMR_2085No13: (No13) | 2.89352e-08 prot_P08263 [extracellular] + pmet_HMR_2085 [endoplasmic reticulum] => estrone-3,4-quinone [endoplasmic reticulum] + GSH [endoplasmic reticulum] | several | - | - | -
HMR_2086No13: (No13) | 2.89352e-08 prot_P08263 [extracellular] + pmet_HMR_2086 [peroxisome] => estrone-3,4-quinone [peroxisome] + GSH [peroxisome] | several | - | - | -
HMR_2095No13: (No13) | 2.02758e-07 prot_P08263 [extracellular] + pmet_HMR_2095 [cytosol] => 4-hydroxy-17beta-estradiol-2-S-glutathione [cytosol] | several | - | - | -
HMR_2096No13: (No13) | 2.02758e-07 prot_P08263 [extracellular] + pmet_HMR_2096 [mitochondria] => 4-hydroxy-17beta-estradiol-2-S-glutathione [mitochondria] | several | - | - | -
HMR_2097No13: (No13) | 2.02758e-07 prot_P08263 [extracellular] + pmet_HMR_2097 [endoplasmic reticulum] => 4-hydroxy-17beta-estradiol-2-S-glutathione [endoplasmic reticulum] | several | - | - | -
HMR_2098No13: (No13) | 2.02758e-07 prot_P08263 [extracellular] + pmet_HMR_2098 [peroxisome] => 4-hydroxy-17beta-estradiol-2-S-glutathione [peroxisome] | several | - | - | -
HMR_2106No13: (No13) | 2.02758e-07 prot_P08263 [extracellular] + pmet_HMR_2106 [cytosol] => 2-hydroxy-17beta-estradiol-4-S-glutathione [cytosol] | several | - | - | -
HMR_2107No13: (No13) | 2.02758e-07 prot_P08263 [extracellular] + pmet_HMR_2107 [mitochondria] => 2-hydroxy-17beta-estradiol-4-S-glutathione [mitochondria] | several | - | - | -
HMR_2108No13: (No13) | 2.02758e-07 prot_P08263 [extracellular] + pmet_HMR_2108 [endoplasmic reticulum] => 2-hydroxy-17beta-estradiol-4-S-glutathione [endoplasmic reticulum] | several | - | - | -
HMR_2109No13: (No13) | 2.02758e-07 prot_P08263 [extracellular] + pmet_HMR_2109 [peroxisome] => 2-hydroxy-17beta-estradiol-4-S-glutathione [peroxisome] | several | - | - | -
HMR_2110No13: (No13) | 2.02758e-07 prot_P08263 [extracellular] + pmet_HMR_2110 [cytosol] => 2-hydroxy-17beta-estradiol-1-S-glutathione [cytosol] | several | - | - | -
HMR_2111No13: (No13) | 2.02758e-07 prot_P08263 [extracellular] + pmet_HMR_2111 [mitochondria] => 2-hydroxy-17beta-estradiol-1-S-glutathione [mitochondria] | several | - | - | -
HMR_2112No13: (No13) | 2.02758e-07 prot_P08263 [extracellular] + pmet_HMR_2112 [endoplasmic reticulum] => 2-hydroxy-17beta-estradiol-1-S-glutathione [endoplasmic reticulum] | several | - | - | -
HMR_2113No13: (No13) | 2.02758e-07 prot_P08263 [extracellular] + pmet_HMR_2113 [peroxisome] => 2-hydroxy-17beta-estradiol-1-S-glutathione [peroxisome] | several | - | - | -
HMR_1367No14: (No14) | 2.02758e-07 prot_P08263 [extracellular] + pmet_HMR_1367 [cytosol] => S-(PGJ2)-glutathione [cytosol] | several | - | - | -
HMR_1370No13: (No13) | 2.02758e-07 prot_P08263 [extracellular] + pmet_HMR_1370 [cytosol] => S-(PGA2)-glutathione [cytosol] | several | - | - | -
HMR_1379No13: (No13) | 2.02758e-07 prot_P08263 [extracellular] + pmet_HMR_1379 [cytosol] => S-(9-deoxy-delta9,12-PGD2)-glutathione [cytosol] | several | - | - | -
HMR_1384No13: (No13) | 2.02758e-07 prot_P08263 [extracellular] + pmet_HMR_1384 [cytosol] => S-(9-deoxy-delta12-PGD2)-glutathione [cytosol] | several | - | - | -
HMR_1398No13: (No13) | 2.02758e-07 prot_P08263 [extracellular] + pmet_HMR_1398 [cytosol] => S-(PGA1)-glutathione [cytosol] | several | - | - | -
HMR_6995No12: (No12) | 2.89352e-08 prot_P08263 [extracellular] + pmet_HMR_6995 [cytosol] => benzo[a]pyrene-4,5-oxide [cytosol] + GSH [cytosol] | several | - | - | -
HMR_6998No12: (No12) | 2.02758e-07 prot_P08263 [extracellular] + pmet_HMR_6998 [cytosol] => 7,8-dihydro-7-hydroxy-8-S-glutathionyl-benzo[a]pyrene [cytosol] + H2O [cytosol] | several | - | - | -
HMR_7003No12: (No12) | 2.02758e-07 prot_P08263 [extracellular] + pmet_HMR_7003 [cytosol] => (1R)-hydroxy-(2R)-glutathionyl-1,2-dihydronaphthalene [cytosol] | several | - | - | -
HMR_7013No12: (No12) | 2.02758e-07 prot_P08263 [extracellular] + pmet_HMR_7013 [cytosol] => (1S)-hydroxy-(2S)-glutathionyl-1,2-dihydronaphthalene [cytosol] | several | - | - | -
HMR_7022No12: (No12) | 2.02758e-07 prot_P08263 [extracellular] + pmet_HMR_7022 [cytosol] => aflatoxin B1-exo-8,9-epoxide-GSH [cytosol] | several | - | - | -
HMR_7029No12: (No12) | 2.02758e-07 prot_P08263 [extracellular] + pmet_HMR_7029 [cytosol] => hydrochloride [cytosol] + S-(1,2-dichlorovinyl)glutathione [cytosol] | several | - | - | -
HMR_7041No12: (No12) | 2.02758e-07 prot_P08263 [extracellular] + pmet_HMR_7041 [cytosol] => 3,4-dihydro-3-hydroxy-4-S-glutathionyl bromobenzene [cytosol] | several | - | - | -
HMR_7050No12: (No12) | 2.02758e-07 prot_P08263 [extracellular] + pmet_HMR_7050 [cytosol] => 2,3-dihydro-2-S-glutathionyl-3-hydroxy bromobenzene [cytosol] | several | - | - | -
HMR_7079No12: (No12) | 2.02758e-07 prot_P08263 [extracellular] + pmet_HMR_7079 [cytosol] => 1-nitro-5-hydroxy-6-glutathionyl-5,6-dihydronaphthalene [cytosol] | several | - | - | -
HMR_7080No12: (No12) | 2.02758e-07 prot_P08263 [extracellular] + pmet_HMR_7080 [cytosol] => 1-nitro-5-glutathionyl-6-hydroxy-5,6-dihydronaphthalene [cytosol] | several | - | - | -
HMR_7083No12: (No12) | 2.02758e-07 prot_P08263 [extracellular] + pmet_HMR_7083 [cytosol] => 1-nitro-7-hydroxy-8-glutathionyl-7,8-dihydronaphthalene [cytosol] | several | - | - | -
HMR_7084No12: (No12) | 2.02758e-07 prot_P08263 [extracellular] + pmet_HMR_7084 [cytosol] => 1-nitro-7-glutathionyl-8-hydroxy-7,8-dihydronaphthalene [cytosol] | several | - | - | -
HMR_7089No12: (No12) | 2.02758e-07 prot_P08263 [extracellular] + pmet_HMR_7089 [cytosol] => S-(2,2-dichloro-1-hydroxy)ethyl glutathione [cytosol] | several | - | - | -
HMR_7100No12: (No12) | 2.02758e-07 prot_P08263 [extracellular] + pmet_HMR_7100 [cytosol] => hydrobromic acid [cytosol] + S-(formylmethyl)glutathione [cytosol] | several | - | - | -
draw_prot_P08319 | 40.2213 prot_pool [peroxisome] => prot_P08319 [extracellular] | several | - | ADH4 [unknown_185] | -
HMR_3905No5: (No5) | pmet_HMR_3905 [cytosol] + 9.04814e-06 prot_P08319 [extracellular] => acetaldehyde [cytosol] + H+ [cytosol] + NADH [cytosol] | several | - | - | -
HMR_8502No4: (No4) | 3.12813e-05 prot_P08319 [extracellular] + pmet_HMR_8502 [cytosol] => D-lactaldehyde [cytosol] + GSH [cytosol] + NAD+ [cytosol] | several | - | - | -
HMR_8507No5: (No5) | 0.000387417 prot_P08319 [extracellular] + pmet_HMR_8507 [cytosol] => D-lactaldehyde [cytosol] + H+ [cytosol] + NADH [cytosol] | several | - | - | -
HMR_8508No5: (No5) | 0.000387417 prot_P08319 [extracellular] + pmet_HMR_8508 [cytosol] => H+ [cytosol] + lactaldehyde [cytosol] + NADH [cytosol] | several | - | - | -
HMR_8530No4: (No4) | 0.000387417 prot_P08319 [extracellular] + pmet_HMR_8530 [cytosol] => formylglutathione [cytosol] + H+ [cytosol] + NADH [cytosol] | several | - | - | -
HMR_6756No4: (No4) | 3.12813e-05 prot_P08319 [extracellular] + pmet_HMR_6756 [cytosol] => 3,4-dihydroxyphenylethyleneglycol [cytosol] + NAD+ [cytosol] | several | - | - | -
HMR_1129No4: (No4) | 0.000387417 prot_P08319 [extracellular] + pmet_HMR_1129 [cytosol] => 20-oxo-LTB4 [cytosol] + H+ [cytosol] + NADH [cytosol] | several | - | - | -
HMR_1130No4: (No4) | 0.000387417 prot_P08319 [extracellular] + pmet_HMR_1130 [mitochondria] => 20-oxo-LTB4 [mitochondria] + H+ [mitochondria] + NADH [mitochondria] | several | - | - | -
HMR_1131No4: (No4) | 0.000387417 prot_P08319 [extracellular] + pmet_HMR_1131 [endoplasmic reticulum] => 20-oxo-LTB4 [endoplasmic reticulum] + H+ [endoplasmic reticulum] + NADH [endoplasmic reticulum] | several | - | - | -
HMR_1288No4: (No4) | 0.000387417 prot_P08319 [extracellular] + pmet_HMR_1288 [peroxisome] => 20-oxo-LTE4 [peroxisome] + H+ [peroxisome] + NADH [peroxisome] | several | - | - | -
HMR_0453No6: (No6) | 5.77741e-08 prot_P08319 [extracellular] + pmet_HMR_0453 [cytosol] => glycerol [cytosol] + NADP+ [cytosol] | several | - | - | -
HMR_0458No6: (No6) | 9.812e-07 prot_P08319 [extracellular] + pmet_HMR_0458 [mitochondria] => glyceraldehyde [mitochondria] + H+ [mitochondria] + NADPH [mitochondria] | several | - | - | -
HMR_1684No4: (No4) | 3.12813e-05 prot_P08319 [extracellular] + pmet_HMR_1684 [cytosol] => 5beta-cholestane-3alpha,7alpha,26-triol [cytosol] + NAD+ [cytosol] | several | - | - | -
HMR_6631No5: (No5) | 0.000387417 prot_P08319 [extracellular] + pmet_HMR_6631 [cytosol] => H+ [cytosol] + NADH [cytosol] + retinal [cytosol] | several | - | - | -
HMR_6633No5: (No5) | 0.000387417 prot_P08319 [extracellular] + pmet_HMR_6633 [endoplasmic reticulum] => H+ [endoplasmic reticulum] + NADH [endoplasmic reticulum] + retinal [endoplasmic reticulum] | several | - | - | -
HMR_7038No4: (No4) | 3.12813e-05 prot_P08319 [extracellular] + pmet_HMR_7038 [cytosol] => H2O [cytosol] + NAD+ [cytosol] + trichloroethanol [cytosol] | several | - | - | -
HMR_4202No5: (No5) | 0.000387417 prot_P08319 [extracellular] + pmet_HMR_4202 [cytosol] => formaldehyde [cytosol] + H+ [cytosol] + NADH [cytosol] | several | - | - | -
HMR_8502_REVNo4: (reversible) (No4) | 0.000387417 prot_P08319 [extracellular] + pmet_HMR_8502_REV [cytosol] => (R)-S-lactoylglutathione [cytosol] + H+ [cytosol] + NADH [cytosol] | several | - | - | -
HMR_8530_REVNo4: (reversible) (No4) | 3.12813e-05 prot_P08319 [extracellular] + pmet_HMR_8530_REV [cytosol] => formaldehyde [cytosol] + GSH [cytosol] + NAD+ [cytosol] | several | - | - | -